One subsystem of reduced_model_S33 (LewisLabUCSD/iCHO3K), a genome-scale metabolic model of an organism or community that the file does not name: 3 reactions and 3 genes.

reaction | equation | compartment | EC | gene rule | PMID
Ferroxidase | 4 H+ + o2 + 4 iron (fe2+) => 2 h2o + 4 iron (fe3+) | cytosol | 1.16.3.1 | Heph | -
acid phosphatase (FMN) | h2o + fmn c17h19n4o9p => phosphate + riboflavin c17h20n4o6 | cytosol | 3.1.3.102, 3.1.3.2 | Acp1 | -
riboflavin kinase | atp c10h12n5o13p3 + riboflavin c17h20n4o6 => H+ + adp c10h12n5o10p2 + fmn c17h19n4o9p | cytosol | 2.7.1.26 | Rfk | -

Genes: Acp1, Heph, Rfk

Subsystem: VITAMIN B2 METABOLISM